bin33.mdl (vicru93/Community-scale-metabolic-modelling-in-AD): Arginine and proline metabolism
Organism: an organism or community that the file does not name
17 reactions and 23 genes.
The model file names no subsystems; reactions are grouped by the subsystem or pathway that their identifiers have in BiGG, VMH, KEGG or MetaCyc, so a group may be only a fragment of its pathway.

reaction | equation | compartment | EC | gene rule | PMID
rxn01637_c0: N2-Acetyl-L-ornithine:2-oxoglutarate aminotransferase | 2-Oxoglutarate + N-Acetylornithine ⇌ L-Glutamate + 2-Acetamido-5-oxopentanoate | cytosol | 2.6.1.11 | bin33.fa_assembly.RAST.CDS.646 and bin33.fa_assembly.RAST.CDS.646_mRNA | -
rxn00179_c0: ATP:L-glutamate 5-phosphotransferase | ATP + L-Glutamate → ADP + L-Glutamyl 5-phosphate | cytosol | 2.7.2.11 | bin33.fa_assembly.RAST.CDS.452 | -
rxn02373_c0: L-glutamate-5-semialdehyde:NADP+ 5-oxidoreductase (phosphorylating) | NADPH + H+ + L-Glutamyl 5-phosphate → NADP + Phosphate + L-Glutamate5-semialdehyde | cytosol | 1.2.1.41 | bin33.fa_assembly.RAST.CDS.451 and bin33.fa_assembly.RAST.CDS.451_mRNA | -
rxn02374_c0: L-glutamate 5-semialdehyde dehydratase (spontaneous) | L-Glutamate5-semialdehyde → H2O + H+ + 1-Pyrroline-5-carboxylate | cytosol | - | - | -
rxn00931_c0: L-Proline:NADP+ 5-oxidoreductase | NADP + L-Proline ⇌ NADPH + 2 H+ + 1-Pyrroline-5-carboxylate | cytosol | 1.5.1.2 | bin33.fa_assembly.RAST.CDS.1_mRNA and bin33.fa_assembly.RAST.CDS.1305_mRNA and bin33.fa_assembly.RAST.CDS.1 and bin33.fa_assembly.RAST.CDS.1305 | -
rxn00929_c0: L-Proline:NAD+ 5-oxidoreductase | NAD + L-Proline ⇌ NADH + 2 H+ + 1-Pyrroline-5-carboxylate | cytosol | 1.5.1.2 | bin33.fa_assembly.RAST.CDS.1_mRNA and bin33.fa_assembly.RAST.CDS.1305_mRNA and bin33.fa_assembly.RAST.CDS.1 and bin33.fa_assembly.RAST.CDS.1305 | -
rxn00192_c0: Acetyl-CoA:L-glutamate N-acetyltransferase | Acetyl-CoA + L-Glutamate → CoA + H+ + N-Acetyl-L-glutamate | cytosol | 2.3.1.1 | bin33.fa_assembly.RAST.CDS.644 or (bin33.fa_assembly.RAST.CDS.1664 and bin33.fa_assembly.RAST.CDS.1664_mRNA) | -
rxn01636_c0: N2-Acetyl-L-ornithine:L-glutamate N-acetyltransferase | L-Glutamate + N-Acetylornithine ⇌ Ornithine + N-Acetyl-L-glutamate | cytosol | 2.3.1.35 | bin33.fa_assembly.RAST.CDS.644 | -
rxn00470_c0: L-ornithine carboxy-lyase (putrescine-forming) | Ornithine + H+ → CO2 + Putrescine | cytosol | 4.1.1.17 | bin33.fa_assembly.RAST.CDS.972 | -
rxn01019_c0: Carbamoyl-phosphate:L-ornithine carbamoyltransferase | Ornithine + Carbamoylphosphate → Phosphate + H+ + Citrulline | cytosol | 2.1.3.3 | bin33.fa_assembly.RAST.CDS.647_mRNA and bin33.fa_assembly.RAST.CDS.647 | -
rxn01917_c0: ATP:N-acetyl-L-glutamate 5-phosphotransferase | ATP + N-Acetyl-L-glutamate ⇌ ADP + n-acetylglutamyl-phosphate | cytosol | 2.7.2.8 | bin33.fa_assembly.RAST.CDS.645 and bin33.fa_assembly.RAST.CDS.645_mRNA | -
rxn02465_c0: N-acetyl-L-glutamate-5-semialdehyde:NADP+ 5-oxidoreductase (phosphrylating) | NADPH + H+ + n-acetylglutamyl-phosphate → NADP + Phosphate + 2-Acetamido-5-oxopentanoate | cytosol | 1.2.1.38 | bin33.fa_assembly.RAST.CDS.643 and bin33.fa_assembly.RAST.CDS.643_mRNA | -
rxn00405_c0: L-arginine carboxy-lyase (agmatine-forming) | L-Arginine + H+ → CO2 + Agmatine | cytosol | 4.1.1.19 | bin33.fa_assembly.RAST.CDS.972 | -
rxn00858_c0: Agmatine amidinohydrolase | H2O + Agmatine → Urea + Putrescine | cytosol | 3.5.3.11 | bin33.fa_assembly.RAST.CDS.171_mRNA and bin33.fa_assembly.RAST.CDS.171 | -
rxn01459_c0: 4-Aminobutyraldehyde:NAD+ oxidoreductase | H2O + NADP + 4-Aminobutanal → NADPH + 2 H+ + GABA | cytosol | 1.2.1.3 | bin33.fa_assembly.RAST.CDS.733 and bin33.fa_assembly.RAST.CDS.733_mRNA | -
rxn01851_c0: 4-aminobutanal:NAD+ 1-oxidoreductase | H2O + NAD + 4-Aminobutanal → NADH + 2 H+ + GABA | cytosol | 1.2.1.19, 1.2.1.3, 1.2.1.- | bin33.fa_assembly.RAST.CDS.733 and bin33.fa_assembly.RAST.CDS.733_mRNA | -
rxn05129_c0: rxn05129 | Phosphocreatine → Phosphate + Creatinine | cytosol | - | - | -

Genes: bin33.fa_assembly.RAST.CDS.452, bin33.fa_assembly.RAST.CDS.644, bin33.fa_assembly.RAST.CDS.1664, bin33.fa_assembly.RAST.CDS.1664_mRNA, bin33.fa_assembly.RAST.CDS.972, bin33.fa_assembly.RAST.CDS.646, bin33.fa_assembly.RAST.CDS.646_mRNA, bin33.fa_assembly.RAST.CDS.645, bin33.fa_assembly.RAST.CDS.645_mRNA, bin33.fa_assembly.RAST.CDS.1_mRNA, bin33.fa_assembly.RAST.CDS.1305_mRNA, bin33.fa_assembly.RAST.CDS.1, bin33.fa_assembly.RAST.CDS.1305, bin33.fa_assembly.RAST.CDS.171_mRNA, bin33.fa_assembly.RAST.CDS.171, bin33.fa_assembly.RAST.CDS.733, bin33.fa_assembly.RAST.CDS.733_mRNA, bin33.fa_assembly.RAST.CDS.451, bin33.fa_assembly.RAST.CDS.451_mRNA, bin33.fa_assembly.RAST.CDS.643, bin33.fa_assembly.RAST.CDS.643_mRNA, bin33.fa_assembly.RAST.CDS.647_mRNA, bin33.fa_assembly.RAST.CDS.647